One subsystem of 2702.104 (emmamglass/Gardnerella_Pangenome), a genome-scale metabolic model of Gardnerella vaginalis: 7 reactions and 4 genes.
The model file names no subsystems; reactions are grouped by the subsystem or pathway that their identifiers have in BiGG, VMH, KEGG or MetaCyc, so a group may be only a fragment of its pathway.
Identifiers like gvg:HMPREF0421_21299 are KEGG genes, often of other species, which seem to stand in for this genome's matching genes.

1. Tyrosine Transaminase, EC 2.6.1.1, 2.6.1.5, 2.6.1.57
   2-Oxoglutarate + L-Tyrosine <-> L-Glutamate + p-hydroxyphenylpyruvate  (cytosol)
   Genes: gvg:HMPREF0421_21299 or gvh:HMPREF9231_1230

2. R08774, EC 2.1.1.201
   2-Polyprenyl-6-methoxy-1,4-benzoquinone + S-Adenosyl-L-methionine <-> 2-Polyprenyl-3-methyl-6-methoxy-1,4-benzoquinone + S-Adenosyl-homocysteine + H+  (cytosol)
   Genes: mbar:MSBR2_2594

3. S-Adenosyl-L-Methione:Demethylmenaquinone Methyltransferase, EC 2.1.1.163
   2dmmq7 + S-Adenosyl-L-methionine <-> mql7 + S-Adenosyl-homocysteine + H+  (cytosol)
   Genes: mbar:MSBR2_2594

4. S-adenosyl-L-methione:demethylmenaquinol methyltransferase, EC 2.1.1.163
   Demethylmenaquinol + S-Adenosyl-L-methionine <-> Menaquinol + S-Adenosyl-homocysteine + H+  (cytosol)
   Genes: mbar:MSBR2_2594

5. rxn03397_c, EC 2.1.1.201
   2-Octaprenyl-6-methoxy-1,4-benzoquinone + S-Adenosyl-L-methionine -> 2-Octaprenyl-3-methyl-6-methoxy-1,4-benzoquinone + S-Adenosyl-homocysteine + H+  (cytosol)
   Genes: mbar:MSBR2_2594

6. rxn04673, EC 2.5.1.-
   1-4-Dihydroxy-2-naphthoate + Phytyl diphosphate -> Demethylphylloquinone + CO2 + PPi + 2 H+  (cytosol)
   Genes: gvh:HMPREF9231_0993

7. rxn04674, EC 2.1.1.163
   Demethylphylloquinone + S-Adenosyl-L-methionine -> Vitamin K1 + S-Adenosyl-homocysteine + H+  (cytosol)
   Genes: mbar:MSBR2_2594

Subsystem: Ubiquinone and other terpenoid-quinone biosynthesis